AGORA2 Staphylococcus aureus ST228 15532: Tryptophan metabolism
Organism: Staphylococcus aureus ST228 15532
9 reactions and 15 genes.

- 2 Acetyl-CoA <=> Acetoacetyl-CoA + CoA in the cytosol. Acetyl Coenzyme A C-Acetyltransferase (EC 2.3.1.9), encoded by (Staphylococcus_aureus_ST228_15532__.RAST.CDS.323 or Staphylococcus_aureus_ST228_15532__.RAST.CDS.200 or Staphylococcus_aureus_ST228_15532__.RAST.CDS.529) or (Staphylococcus_aureus_ST228_15532__.RAST.CDS.529 or Staphylococcus_aureus_ST228_15532__.RAST.CDS.323).
- chorismate + L-glutamine => anthranilate + L-glutamate + H+ + Pyruvate in the cytosol. anthranilate synthase (EC 4.1.3.27), encoded by 1075078.3.1230_1.peg or 1075078.3.1231_2.peg.
- anthranilate + 5-Phospho-alpha-D-ribose 1-diphosphate => Diphosphate + N-(5-Phospho-D-ribosyl)anthranilate in the cytosol. anthranilate phosphoribosyltransferase (EC 2.4.2.18), encoded by 1075078.3.1232_5.peg.
- N-(5-Phospho-D-ribosyl)anthranilate <=> 1-(2-Carboxyphenylamino)-1-deoxy-D-ribulose 5-phosphate in the cytosol. phosphoribosylanthranilate isomerase (EC 5.3.1.24), encoded by 1075078.3.1234_6.peg or 1075078.3.1235_6.peg.
- 1-(2-Carboxyphenylamino)-1-deoxy-D-ribulose 5-phosphate + H+ => C-(3-Indolyl)-glycerol 3-phosphate + CO2 + H2O in the cytosol. indole-3-glycerol-phosphate synthase (EC 4.1.1.48), encoded by 1075078.3.1233_9.peg.
- C-(3-Indolyl)-glycerol 3-phosphate + L-serine => Glyceraldehyde 3-phosphate + H2O + L-tryptophan in the cytosol. tryptophan synthase (indoleglycerol phosphate) (EC 4.2.1.20), encoded by 1075078.3.1236_11.peg or 1075078.3.1237_10.peg.
- C-(3-Indolyl)-glycerol 3-phosphate <=> Glyceraldehyde 3-phosphate + Indole in the cytosol. (1S,2R)-1-C-(indol-3-yl)glycerol 3-phosphate (EC 4.2.1.20), encoded by Staphylococcus_aureus_ST228_15532__.RAST.CDS.1244 and Staphylococcus_aureus_ST228_15532__.RAST.CDS.1245.
- Indole + L-serine => H2O + L-tryptophan in the cytosol. tryptophan synthase (indole) (EC 4.2.1.122, 4.2.1.20), encoded by Staphylococcus_aureus_ST228_15532__.RAST.CDS.1244 and Staphylococcus_aureus_ST228_15532__.RAST.CDS.1245.
- chorismate + Ammonium => anthranilate + H2O + H+ + Pyruvate in the cytosol. anthranilate synthase 2 (EC 4.1.3.27), encoded by Staphylococcus_aureus_ST228_15532__.RAST.CDS.1238 and Staphylococcus_aureus_ST228_15532__.RAST.CDS.1239.

Genes: Staphylococcus_aureus_ST228_15532__.RAST.CDS.323, Staphylococcus_aureus_ST228_15532__.RAST.CDS.200, Staphylococcus_aureus_ST228_15532__.RAST.CDS.529, 1075078.3.1232_5.peg, 1075078.3.1230_1.peg, 1075078.3.1231_2.peg, Staphylococcus_aureus_ST228_15532__.RAST.CDS.1238, Staphylococcus_aureus_ST228_15532__.RAST.CDS.1239, 1075078.3.1233_9.peg, 1075078.3.1234_6.peg, 1075078.3.1235_6.peg, 1075078.3.1236_11.peg, 1075078.3.1237_10.peg, Staphylococcus_aureus_ST228_15532__.RAST.CDS.1244, Staphylococcus_aureus_ST228_15532__.RAST.CDS.1245